One subsystem of SRR9205910.asm1 (Gibbons-Lab/2021_microbiome_course_data), a genome-scale metabolic model of an organism or community that the file does not name: 11 reactions and 3 genes.
The model file names no subsystems; reactions are grouped by the subsystem or pathway that their identifiers have in BiGG, VMH, KEGG or MetaCyc, so a group may be only a fragment of its pathway.

1. TNT nitroreductase 4 Hydroxylamino 2 6 dinitrotoluene
   H+ + 2 NADPH + 2 4 6 Trinitrotoluene -> 4 Hydroxylamino 2 6 dinitrotoluene + H2O + 2 NADP+  (cytosol)
   Genes: k141_38_116

2. 2 4 6 dinitrotoluene meisenheimer dihydrideTNT derived hydroxylamines condensation
   4 Hydroxylamino 2 6 dinitrotoluene + 2 4 6 trinitrotoluene Meisenheimer dihydride complex -> N N bis 3 5 dinitrotolyl amine + H2O + Nitrite  (cytosol)
   Genes: none (spontaneous)

3. N N bis 3 5 dinitrotolyl  amine extrusion pump
   N N bis 3 5 dinitrotolyl amine [cytosol] + H+ [periplasm] -> N N bis 3 5 dinitrotolyl amine [extracellular space] + H+ [cytosol]
   Genes: k141_39_47 and k141_46_71

4. TNT nitroreductase 4 Hydroxylamino 2 6 dinitrotoluene
   H+ + 2 NADH + 2 4 6 Trinitrotoluene -> 4 Hydroxylamino 2 6 dinitrotoluene + H2O + 2 NAD+  (cytosol)
   Genes: k141_38_116

5. TNT nitroreductase 2 Hydroxylamino 4 6 dinitrotoluene
   H+ + 2 NADPH + 2 4 6 Trinitrotoluene -> 2 Hydroxylamino 4 6 dinitrotoluene + H2O + 2 NADP+  (cytosol)
   Genes: k141_38_116

6. 2 4 6 dinitrotoluene meisenheimer dihydrideTNT derived hydroxylamines condensation
   2 Hydroxylamino 4 6 dinitrotoluene + 2 4 6 trinitrotoluene Meisenheimer dihydride complex -> N 2 methyl 3 5 dinitrophenyl 4 methyl 3 5 dinitroaniline + H2O + Nitrite  (cytosol)
   Genes: none (spontaneous)

7. N  2 methyl 3 5 dinitrophenyl  4 methyl 3 5 dinitroaniline extrusion pump
   N 2 methyl 3 5 dinitrophenyl 4 methyl 3 5 dinitroaniline [cytosol] + H+ [periplasm] -> N 2 methyl 3 5 dinitrophenyl 4 methyl 3 5 dinitroaniline [extracellular space] + H+ [cytosol]
   Genes: k141_39_47 and k141_46_71

8. TNT nitroreductase 2 Hydroxylamino 4 6 dinitrotoluene
   H+ + 2 NADH + 2 4 6 Trinitrotoluene -> 2 Hydroxylamino 4 6 dinitrotoluene + H2O + 2 NAD+  (cytosol)
   Genes: k141_38_116

9. TNT nitroreductase Meisenheimer monohydride complex forming
   H+ + NADPH + 2 2 4 6 Trinitrotoluene -> NADP+ + 2 2 4 6 Trinitrotoluene Meisenheimer monohydride complex  (cytosol)

10. TNT nitroreductase Meisenheimer dihydride complex forming
   H+ + NADPH + 2 2 4 6 Trinitrotoluene Meisenheimer monohydride complex -> NADP+ + 2 2 4 6 trinitrotoluene Meisenheimer dihydride complex  (cytosol)

11. 2 4 6 trinitrotoluene extrusion pump
   H+ [periplasm] + 2 4 6 Trinitrotoluene [cytosol] -> H+ [cytosol] + 2 4 6 Trinitrotoluene [extracellular space]
   Genes: k141_39_47 and k141_46_71

Subsystem: Xenobiotic tolerance